One subsystem of Path2Models BMID000000141492, a genome-scale metabolic model of Anaeromyxobacter sp. (strain K): 16 reactions and 22 genes.
The model assigns no subsystems; reactions are grouped by the KEGG pathway of their KEGG reaction, so a group may be only a fragment of its pathway. Arrows are two-way because the pipeline did not curate directions.

- CO(2) + (2-hydroxyphenyl)acetate <=> keto-phenylpyruvate + dioxygen in the intracellular. Phenylpyruvate:oxygen oxidoreductase (hydroxylating,decarboxylating) (EC 1.13.11.27), encoded by AnaeK_3503 or MetaCyc_GHB0_3554_MONOMER.
- 5,6,7,8-tetrahydrobiopterin + dioxygen + L-phenylalanine <=> H2O + D-erythro-7,8-dihydrobiopterin + L-tyrosine zwitterion in the intracellular. L-Phenylalanine,tetrahydrobiopterin:oxygen oxidoreductase (4-hydroxylating) (EC 1.14.16.1), encoded by AnaeK_2895.
- H2O + dioxygen + L-phenylalanine <=> NH4(+) + keto-phenylpyruvate + hydrogen peroxide in the intracellular. L-Phenylalanine:oxygen oxidoreductase (deaminating) (EC 1.4.3.2), encoded by AnaeK_0565 or AnaeK_1558 or AnaeK_2116 or AnaeK_4228.
- H(+) + H2O + 2-phenylacetamide <=> H(+) + NH4(+) + phenylacetate in the intracellular. 2-phenylacetamide amidohydrolase (EC 3.5.1.4), encoded by AnaeK_3007 or AnaeK_3515.
- H2O + NAD(+) + L-phenylalanine <=> H(+) + NADH(2-) + NH4(+) + keto-phenylpyruvate in the intracellular. L-phenylalanine:NAD+ oxidoreductase (deaminating) (EC 1.4.1.20, 1.4.1.9), encoded by AnaeK_0565 or AnaeK_1558 or AnaeK_2116 or AnaeK_4228.
- H(+) + NADH(2-) + 3-oxoadipyl-CoA(5-) <=> 3-hydroxyadipyl-CoA + NAD(+) in the intracellular. (S)-3-hydroxyacyl-CoA:NAD+ oxidoreductase (EC 1.1.1.157, 1.1.1.35), encoded by AnaeK_2190 or AnaeK_0436 or MetaCyc_GHB0_2214_MONOMER.
- H2O + 2,3-didehydroadipoyl-CoA <=> 3-hydroxyadipyl-CoA in the intracellular. (3S)-3-hydroxyacyl-CoA hydro-lyase (EC 4.2.1.17), encoded by AnaeK_0436.
- H(+) + NADH(2-) + acetyl-CoA(4-) <=> CoA + acetaldehyde + NAD(+) in the intracellular. acetaldehyde:NAD+ oxidoreductase (CoA-acetylating) (EC 1.2.1.10), encoded by MetaCyc_GHB0_1212_MONOMER or MetaCyc_GHB0_3165_MONOMER.
- 2-oxoglutarate + L-phenylalanine <=> keto-phenylpyruvate + L-glutamate in the intracellular. L-Phenylalanine:2-oxoglutarate aminotransferase (EC 2.6.1.1, 2.6.1.24, 2.6.1.42, 2.6.1.5, 2.6.1.57, 2.6.1.58, 2.6.1.60, 2.6.1.7, 2.6.1.9), encoded by AnaeK_4228 or AnaeK_0565 or AnaeK_1558 or AnaeK_2116 or MetaCyc_GHB0_567_MONOMER.
- pyruvate + L-phenylalanine <=> keto-phenylpyruvate + L-alanine zwitterion in the intracellular. L-phenylalanine:pyruvate aminotransferase (EC 2.6.1.58), encoded by AnaeK_0565 or AnaeK_1558 or AnaeK_2116 or AnaeK_4228.
- diphosphate(3-) + AMP + phenylacetyl-CoA(4-) <=> CoA + ATP + phenylacetate in the intracellular. Phenylacetate:CoA ligase (EC 6.2.1.-, 6.2.1.30), encoded by AnaeK_0040 or AnaeK_0042 or MetaCyc_GHB0_42_MONOMER or MetaCyc_GHB0_44_MONOMER.
- H2O + 2-(1,2-epoxy-1,2-dihydrophenyl)acetyl-CoA + NADP(+) <=> H(+) + dioxygen + phenylacetyl-CoA(4-) + NADPH in the intracellular. phenylacetyl-CoA:oxygen oxidoreductase (1,2-epoxidizing) (EC 1.14.13.149), no gene assigned.
- CoA + 3-oxoadipyl-CoA(5-) <=> acetyl-CoA(4-) + succinyl-CoA(5-) in the intracellular. Succinyl-CoA:acetyl-CoA C-acyltransferase (EC 2.3.1.-, 2.3.1.16, 2.3.1.174), encoded by AnaeK_0387 or AnaeK_0435.
- H2O + oxepin-CoA <=> 3-oxo-5,6-dehydrosuberyl-CoA semialdehyde in the intracellular. 2-oxepin-2(3H)-ylideneacetyl-CoA hydrolyase (EC 3.7.1.16), no gene assigned.
- H2O + 3-oxo-5,6-dehydrosuberyl-CoA semialdehyde + NADP(+) <=> 2 H(+) + 3-oxo-5,6-dehydrosuberyl-CoA + NADPH in the intracellular. 3-oxo-5,6-dehydrosuberyl-CoA semialdehyde:NADP+ oxidoreductase (EC 1.17.1.7), no gene assigned.
- oxepin-CoA <=> 2-(1,2-epoxy-1,2-dihydrophenyl)acetyl-CoA in the intracellular. 2-(1,2-epoxy-1,2-dihydrophenyl)acetyl-CoA isomerase (EC 5.3.3.18), encoded by MetaCyc_GHB0_2237_MONOMER.

Genes: AnaeK_0040, AnaeK_0042, MetaCyc_GHB0_42_MONOMER, MetaCyc_GHB0_44_MONOMER, AnaeK_3503, MetaCyc_GHB0_3554_MONOMER, AnaeK_4228, AnaeK_0565, AnaeK_1558, AnaeK_2116, MetaCyc_GHB0_567_MONOMER, AnaeK_3007, AnaeK_3515, AnaeK_2895, AnaeK_2190, AnaeK_0436, MetaCyc_GHB0_2214_MONOMER, AnaeK_0387, AnaeK_0435, MetaCyc_GHB0_2237_MONOMER, MetaCyc_GHB0_1212_MONOMER, MetaCyc_GHB0_3165_MONOMER

Subsystem: Phenylalanine metabolism